Cardiolipin Biosynthesis CL(18:4(6Z,9Z,12Z,15Z)/20:2(11Z,14Z)/20:2(11Z,14Z)/20:5(5Z,8Z,11Z,14Z,17Z)) (SMP0246526)

Organism: Homo sapiens
Category: Metabolite Pathway / Metabolic

Description
Cardiolipin (CL) is an important component of the inner mitochondrial membrane where it constitutes about 20% of the total lipid composition. It is essential for the optimal function of numerous enzymes that are involved in mitochondrial energy metabolism (Wikipedia). Cardiolipin biosynthesis occurs mainly in the mitochondria, but there also exists an alternative synthesis route for CDP-diacylglycerol that takes place in the endoplasmic reticulum. This second route may supplement this pathway. All membrane-localized enzymes are coloured dark green in the image. First, dihydroxyacetone phosphate (or glycerone phosphate) from glycolysis is used by the cytosolic enzyme glycerol-3-phosphate dehydrogenase [NAD(+)] to synthesize sn-glycerol 3-phosphate. Second, the mitochondrial outer membrane enzyme glycerol-3-phosphate acyltransferase esterifies an acyl-group to the sn-1 position of sn-glycerol 3-phosphate to form 1-acyl-sn-glycerol 3-phosphate (lysophosphatidic acid or LPA). Third, the enzyme 1-acyl-sn-glycerol-3-phosphate acyltransferase converts LPA into phosphatidic acid (PA or 1,2-diacyl-sn-glycerol 3-phosphate) by esterifying an acyl-group to the sn-2 position of the glycerol backbone. PA is then transferred to the inner mitochondrial membrane to continue cardiolipin synthesis. Fourth, magnesium-dependent phosphatidate cytidylyltransferase catalyzes the conversion of PA into CDP-diacylglycerol. Fifth, CDP-diacylglycerol--glycerol-3-phosphate 3-phosphatidyltransferase synthesizes phosphatidylglycerophosphate (PGP). Sixth, phosphatidylglycerophosphatase and protein-tyrosine phosphatase dephosphorylates PGP to form phosphatidylglycerol (PG). Last, cardiolipin synthase catalyzes the synthesis of cardiolipin by transferring a phosphatidyl group from a second CDP-diacylglycerol to PG. It requires a divalent metal cation cofactor.

Proteins
Glycerol-3-phosphate dehydrogenase [NAD(+)], cytoplasmic (GPD1, P21695); 1-Acyl-sn-glycerol-3-phosphate acyltransferase epsilon (AGPAT5, Q9NUQ2); Phosphatidate cytidylyltransferase 2 (CDS2, O95674); CDP-diacylglycerol--glycerol-3-phosphate 3-phosphatidyltransferase, mitochondrial (PGS1, Q32NB8); Phosphatidylglycerophosphatase and protein-tyrosine phosphatase 1 (PTPMT1, Q8WUK0); Cardiolipin synthase (CRLS1, Q9UJA2); Glycerol-3-phosphate acyltransferase

Genes in the diagram
GPAM

Metabolites
Coenzyme A; Cytidine monophosphate; Cytidine triphosphate; Dihydroxyacetone phosphate; Eicosadienoyl-CoA; Glycerol 3-phosphate; Hydrogen Ion; LysoPA(18:4(6Z,9Z,12Z,15Z)/0:0); NAD; NADH; PA(18:4(6Z,9Z,12Z,15Z)/20:2(11Z,14Z)); PG(16:0/16:0); Phosphate; Pyrophosphate; Stearidonoyl-CoA; Water

Reactions among these elements
1. Dihydroxyacetone phosphate + NADH => Glycerol 3-phosphate + NAD; enzyme: Glycerol-3-phosphate dehydrogenase [NAD(+)], cytoplasmic (GPD1)
2. Stearidonoyl-CoA + Glycerol 3-phosphate => Coenzyme A + LysoPA(18:4(6Z,9Z,12Z,15Z)/0:0); enzyme: Glycerol-3-phosphate acyltransferase (GPAM)
3. LysoPA(18:4(6Z,9Z,12Z,15Z)/0:0) + Eicosadienoyl-CoA => Coenzyme A + PA(18:4(6Z,9Z,12Z,15Z)/20:2(11Z,14Z)); enzyme: 1-Acyl-sn-glycerol-3-phosphate acyltransferase epsilon

References
PMID 16678169, PMID 21173190, PMID 22409430, PMID 18238778, PMID 24549054, PMID 7772607, PMID 14702039, PMID 17974005